One subsystem of AGORA 1.03 Citrobacter freundii UCI 31, a genome-scale metabolic model of Citrobacter freundii UCI 31: 13 reactions and 7 genes.

1. 1-deoxy-D-xylulose 5-phosphate synthase, EC 2.2.1.7
   Glyceraldehyde 3-phosphate + H+ + pyruvate => CO2 + 1-deoxy-D-xylulose 5-phosphate  (cytosol)
   Genes: g.212102.CDS.823

2. 1-deoxy-D-xylulose reductoisomerase, reversible
   1-deoxy-D-xylulose 5-phosphate + H+ + NADPH <=> 2-C-methyl-D-erythritol 4-phosphate + NADP+  (cytosol)
   Genes: g.212102.CDS.270

3. 2-C-methyl-D-erythritol 4-phosphate cytidylyltransferase, EC 2.7.7.60
   2-C-methyl-D-erythritol 4-phosphate + CTP + H+ => 4-(cytidine 5-diphospho)-2-C-methyl-D-erythritol + Diphosphate  (cytosol)
   Genes: g.212102.CDS.3236

4. 4-(cytidine 5-diphospho)-2-C-methyl-D-erythritol kinase, EC 2.7.1.148
   4-(cytidine 5-diphospho)-2-C-methyl-D-erythritol + ATP => 2-phospho-4-(cytidine 5-diphospho)-2-C-methyl-D-erythritol + ADP + H+  (cytosol)
   Genes: g.212102.CDS.2635

5. 2-C-methyl-D-erythritol 2,4-cyclodiphosphate synthase, EC 4.6.1.12
   2-phospho-4-(cytidine 5-diphospho)-2-C-methyl-D-erythritol => 2-C-methyl-D-erythritol 2,4-cyclodiphosphate + CMP  (cytosol)
   Genes: g.212102.CDS.3144

6. 2C-methyl-D-erythritol 2,4 cyclodiphosphate dehydratase
   2-C-methyl-D-erythritol 2,4-cyclodiphosphate + NADH => 1-hydroxy-2-methyl-2-(E)-butenyl 4-diphosphate + H2O + NAD+  (cytosol)
   Genes: g.212102.CDS.2835

7. 1-hydroxy-2-methyl-2-(E)-butenyl 4-diphosphate reductase (dmpp), EC 1.17.1.2
   1-hydroxy-2-methyl-2-(E)-butenyl 4-diphosphate + H+ + NADH => Dimethylallyl diphosphate + H2O + NAD+  (cytosol)
   Genes: g.212102.CDS.691

8. 4-hydroxy-3-methylbut-2-enyl diphosphate reductase (NADP), reversible
   1-hydroxy-2-methyl-2-(E)-butenyl 4-diphosphate + H+ + NADPH <=> Dimethylallyl diphosphate + H2O + NADP+  (cytosol)
   Genes: g.212102.CDS.691

9. 1-hydroxy-2-methyl-2-(E)-butenyl 4-diphosphate reductase (ipdp), EC 1.17.1.2
   1-hydroxy-2-methyl-2-(E)-butenyl 4-diphosphate + H+ + NADH => H2O + Isopentenyl diphosphate + NAD+  (cytosol)
   Genes: g.212102.CDS.691

10. all-trans-Heptaprenyltransferase
   all-trans-Heptaprenyl diphosphate + Isopentenyl diphosphate => all-trans-Octaprenyl diphosphate + Diphosphate  (cytosol)
   Genes: unknown gene

11. trans-hexaprenyltranstransferase, EC 2.5.1.-
   all-trans-Hexaprenyl diphosphate + Isopentenyl diphosphate => all-trans-Heptaprenyl diphosphate + Diphosphate  (cytosol)
   Genes: unknown gene

12. Hexaprenyl-pyrophosphate-synthase
   Farnesyl diphosphate + 3 Isopentenyl diphosphate => all-trans-Hexaprenyl diphosphate + 3 Diphosphate  (cytosol)
   Genes: unknown gene

13. isopentenyl-diphosphateNAD(P)+ oxidoreductase
   1-hydroxy-2-methyl-2-(E)-butenyl 4-diphosphate + H+ + NADPH => H2O + Isopentenyl diphosphate + NADP+  (cytosol)
   Genes: g.212102.CDS.691

Subsystem: Terpenoid backbone biosynthesis